One subsystem of Alcanivorax-pacificus (paromita98/RECONSTRUCTION-OF-GENOME-SCALE-METABOLIC-MODEL), a genome-scale metabolic model of Isoalcanivorax pacificus: 15 reactions and 4 genes.

1. ATP:2'-deoxy-5-hydroxymethylcytidine-5'-diphosphate phosphotransferase, EC 2.7.4.6
   ATP + 2'-Deoxy-5-hydroxymethylcytidine-5'-diphosphate <=> ADP + 2'-Deoxy-5-hydroxymethylcytidine-5'-triphosphate  (cytosol)
   Genes: NZ_CP004387_1_794327_794755
   KEGG R00139; MetaNetX MNXR106405

2. ATP:UDP phosphotransferase, EC 2.7.4.6
   ATP + UDP <=> ADP + UTP  (cytosol)
   Genes: NZ_CP004387_1_794327_794755
   KEGG R00156; MetaNetX MNXR101935

3. ATP:GDP phosphotransferase, EC 2.7.4.6
   ATP + GDP <=> ADP + GTP  (cytosol)
   Genes: NZ_CP004387_1_794327_794755
   KEGG R00330; MetaNetX MNXR96119

4. ATP:nucleoside-diphosphate phosphotransferase, EC 2.7.4.6
   ATP + NDP <=> ADP + NTP  (cytosol)
   Genes: NZ_CP004387_1_794327_794755
   KEGG R00331; MetaNetX MNXR106478

5. ATP:CDP phosphotransferase, EC 2.7.4.6
   ATP + CDP <=> ADP + CTP  (cytosol)
   Genes: NZ_CP004387_1_794327_794755
   KEGG R00570; MetaNetX MNXR101936

6. ATP:IDP phosphotransferase, EC 2.7.4.6
   ATP + IDP <=> ADP + ITP  (cytosol)
   Genes: NZ_CP004387_1_794327_794755
   KEGG R00722; MetaNetX MNXR101941

7. ATP:dADP phosphotransferase, EC 2.7.4.6
   ATP + dADP <=> ADP + dATP  (cytosol)
   Genes: NZ_CP004387_1_794327_794755
   KEGG R01137; MetaNetX MNXR101940

8. ATP:dGDP phosphotransferase, EC 2.7.4.6
   ATP + dGDP <=> ADP + dGTP  (cytosol)
   Genes: NZ_CP004387_1_794327_794755
   KEGG R01857; MetaNetX MNXR96118

9. ATP:dTMP phosphotransferase, EC 2.7.4.12, 2.7.4.13, 2.7.4.9
   H+ + ATP + dTMP <=> ADP + dTDP  (cytosol)
   Genes: NZ_CP004387_1_1883218_1883832 or NZ_CP004387_1_64233_63628
   KEGG R02094; MetaNetX MNXR97804

10. ATP:dTDP phosphotransferase, EC 2.7.4.6
   ATP + dTDP <=> ADP + TTP  (cytosol)
   Genes: NZ_CP004387_1_794327_794755
   KEGG R02093; MetaNetX MNXR101937

11. ATP:dUMP phosphotransferase, EC 2.7.4.12, 2.7.4.13, 2.7.4.9
   H+ + ATP + dUMP <=> ADP + dUDP  (cytosol)
   Genes: NZ_CP004387_1_1883218_1883832
   KEGG R02098; MetaNetX MNXR105160

12. ATP:dUDP phosphotransferase, EC 2.7.4.6
   ATP + dUDP <=> ADP + dUTP  (cytosol)
   Genes: NZ_CP004387_1_794327_794755
   KEGG R02331; MetaNetX MNXR101938

13. ATP:dCDP phosphotransferase, EC 2.7.4.6
   ATP + dCDP <=> ADP + dCTP  (cytosol)
   Genes: NZ_CP004387_1_794327_794755
   KEGG R02326; MetaNetX MNXR101939

14. ATP:dIDP phosphotransferase, EC 2.7.4.6
   ATP + dIDP <=> ADP + dITP  (cytosol)
   Genes: NZ_CP004387_1_794327_794755
   KEGG R03530; MetaNetX MNXR101934

15. ATP:deoxynucleoside-phosphate phosphotransferase, EC 2.7.4.25, 2.7.4.14, 2.7.4.13
   ATP + Deoxynucleoside phosphate <=> ADP + Deoxynucleoside diphosphate  (cytosol)
   Genes: NZ_CP004387_1_2379476_2378829

Genes: NZ_CP004387_1_794327_794755, NZ_CP004387_1_1883218_1883832, NZ_CP004387_1_64233_63628, NZ_CP004387_1_2379476_2378829

Subsystem: pyrimidine deoxyribonucleotide phosphorylation